Lipopolysaccharide Biosynthesis / Recycling in Dictyoglomus thermophilum H-6-12
Subsystem of KBase model GCF_000020965.1, a genome-scale metabolic model of Dictyoglomus thermophilum H-6-12. It holds 10 reactions.
The model file names no subsystems; reactions are grouped by the subsystem or pathway that their identifiers have in BiGG, VMH, KEGG or MetaCyc, so a group may be only a fragment of its pathway.

1. LPS heptose kinase I (LPS core synthesis)
   ATP + heptosyl-heptosyl-kdo2-lipidA -> ADP + 4 H+ + phospho-heptosyl-heptosyl-kdo2-lipidA  (cytosol)

2. heptosyltransferase III (LPS core synthesis)
   ADP-L-glycero-D-manno-heptose + phospho-heptosyl-heptosyl-kdo2-lipidA -> ADP + heptosyl-phospho-heptosyl-heptosyl-kdo2-lipidA  (cytosol)

3. LPS heptose kinase II (LPS core synthesis)
   ATP + heptosyl-phospho-heptosyl-heptosyl-kdo2-lipidA -> ADP + H+ + phospho-heptosyl-phospho-heptosyl-heptosyl-kdo2-lipidA  (cytosol)

4. 3-deoxy-D-manno-octulosonic acid transferase III (LPS core biosynthesis)
   CMP-KDO + phospho-heptosyl-phospho-heptosyl-heptosyl-kdo2-lipidA -> CMP + H+ + kdo-phospho-heptosyl-phospho-heptosyl-heptosyl-kdo2-lipidA  (cytosol)

5. rhamnosyltransferase I (LPS core biosynthesis)
   4 H+ + dTDP-rhamnose + kdo-phospho-heptosyl-phospho-heptosyl-heptosyl-kdo2-lipidA -> dTDP + inner core oligosaccharide lipid A  (cytosol)

6. glucosyltransferase I (LPS core synthesis)
   UDP-glucose + inner core oligosaccharide lipid A -> UDP + 4 H+ + glucosyl-inner core oligosaccharide lipid A  (cytosol)

7. galactosyltransferase I (LPS core synthesis)
   UDP-glucose + glucosyl-inner core oligosaccharide lipid A -> UDP + galactosyl-glucosyl-inner core oligosaccharide lipid A  (cytosol)

8. glucosyltransferase II (LPS core synthesis)
   UDP-glucose + galactosyl-glucosyl-inner core oligosaccharide lipid A -> UDP + glucosyl-galactosyl-glucosyl-inner core oligosaccharide lipid A  (cytosol)

9. glucosyltransferase III (LPS core synthesis)
   UDP-glucose + glucosyl-galactosyl-glucosyl-inner core oligosaccharide lipid A -> UDP + glucosyl-glucosyl-galactosyl-glucosyl-inner core oligosaccharide lipid A  (cytosol)

10. heptosyltransferase IV (LPS core synthesis)
   ADP-L-glycero-D-manno-heptose + glucosyl-glucosyl-galactosyl-glucosyl-inner core oligosaccharide lipid A -> ADP + core oligosaccharide lipid A  (cytosol)